Cell Envelope Biosynthesis in an organism or community that the file does not name
Subsystem of SRR9220169.asm1 (Gibbons-Lab/2021_microbiome_course_data), a genome-scale metabolic model of an organism or community that the file does not name. It holds 41 reactions and 26 genes.
The model file names no subsystems; reactions are grouped by the subsystem or pathway that their identifiers have in BiGG, VMH, KEGG or MetaCyc, so a group may be only a fragment of its pathway.

1. 3-hydroxyacyl-[acyl-carrier-protein] dehydratase (n-C8:0), EC 2.3.1.-, 2.3.1.85, 2.3.1.86, 4.2.1.58, 4.2.1.59, 4.2.1.61
   (R)-3-Hydroxyoctanoyl-[acyl-carrier protein] => H2O + Trans-Oct-2-enoyl-[acyl-carrier protein]  (cytosol)
   Genes: k141_55_21

2. Enoyl-[acyl-carrier-protein] reductase (NADH) (n-C8:0), EC 2.3.1.-
   H+ + Nicotinamide adenine dinucleotide - reduced + Trans-Oct-2-enoyl-[acyl-carrier protein] => Nicotinamide adenine dinucleotide + Octanoyl-ACP (n-C8:0ACP)  (cytosol)
   Genes: k141_9_168

3. Fatty-acyl-ACP hydrolase, EC 3.1.2.21
   H2O + Octanoyl-ACP (n-C8:0ACP) => Acyl carrier protein + H+ + Octanoate (n-C8:0)  (cytosol)

4. Acyl-[acyl-carrier-protein] synthetase  (n-C14:1), EC 6.2.1.20
   Acyl carrier protein + ATP + Tetradecenoate (n-C14:1) => AMP + Diphosphate + Cis-tetradec-7-enoyl-[acyl-carrier protein] (n-C14:1)  (cytosol)
   Genes: k141_48_92

5. Acyl-[acyl-carrier-protein] synthetase  (n-C16:1)
   Acyl carrier protein + ATP + Hexadecenoate (n-C16:1) => AMP + Cis-hexadec-9-enoyl-[acyl-carrier protein] (n-C16:1) + Diphosphate  (cytosol)
   Genes: k141_48_92

6. Acyl-[acyl-carrier-protein] synthetase  (n-C12:0), EC 6.2.1.
   Acyl carrier protein + ATP + Dodecanoate (n-C12:0) => AMP + Dodecanoyl-ACP (n-C12:0ACP) + Diphosphate  (cytosol)
   Genes: k141_48_92

7. Acyl-[acyl-carrier-protein] synthetase  (n-C8:0), EC 6.2.1.
   Acyl carrier protein + ATP + Octanoate (n-C8:0) => AMP + Octanoyl-ACP (n-C8:0ACP) + Diphosphate  (cytosol)
   Genes: k141_48_92

8. Enoyl-[acyl-carrier-protein] reductase (NADPH) (n-C8:0), EC 2.3.1.86
   H+ + Nicotinamide adenine dinucleotide phosphate - reduced + Trans-Oct-2-enoyl-[acyl-carrier protein] => Nicotinamide adenine dinucleotide phosphate + Octanoyl-ACP (n-C8:0ACP)  (cytosol)
   Genes: k141_9_168

9. D-alanine-D-alanine ligase (reversible), EC 6.3.2.4
   2 D-Alanine + ATP <=> ADP + D-Alanyl-D-alanine + H+ + Phosphate  (cytosol)
   Genes: k141_28_73

10. UDP-N-acetylmuramoyl-L-alanyl-D-glutamyl-meso-2,6-diaminopimeloyl-D-alanyl-D-alanine synthetase, EC 6.3.2.10
   D-Alanyl-D-alanine + ATP + UDP-N-acetylmuramoyl-L-alanyl-D-gamma-glutamyl-meso-2,6-diaminopimelate => ADP + H+ + Phosphate + UDP-N-acetylmuramoyl-L-alanyl-D-glutamyl-meso-2,6-diaminopimeloyl-D-alanyl-D-alanine  (cytosol)
   Genes: k141_28_72

11. Phospho-N-acetylmuramoyl-pentapeptide-transferase (meso-2,6-diaminopimelate), EC 2.7.8.13
   Undecaprenyl phosphate + UDP-N-acetylmuramoyl-L-alanyl-D-glutamyl-meso-2,6-diaminopimeloyl-D-alanyl-D-alanine => Undecaprenyl-diphospho-N-acetylmuramoyl-L-alanyl-D-glutamyl-meso-2,6-diaminopimeloyl-D-alanyl-D-alanine + UMP  (cytosol)
   Genes: k141_35_51

12. UDP-N-acetylglucosamine-N-acetylmuramyl-(pentapeptide)pyrophosphoryl-undecaprenol N-acetylglucosamine transferase, EC 2.4.1.227
   UDP-N-acetyl-D-glucosamine + Undecaprenyl-diphospho-N-acetylmuramoyl-L-alanyl-D-glutamyl-meso-2,6-diaminopimeloyl-D-alanyl-D-alanine => H+ + Undecaprenyl-diphospho-N-acetylmuramoyl-(N-acetylglucosamine)-L-ala-D-glu-meso-2,6-diaminopimeloyl-D-ala-D-ala + UDP  (cytosol)
   Genes: k141_35_53

13. Fatty-acid-CoA ligase (dodecanoate transport via vectoral Co-A coupling)
   ATP [cytosol] + Coenzyme A [cytosol] + Dodecanoate (n-C12:0) [periplasm] + H+ [periplasm] => AMP [cytosol] + Dodecanoyl-CoA (n-C12:0CoA) [cytosol] + H+ [cytosol] + Diphosphate [cytosol]
   Genes: k141_35_9 or k141_9_10

14. Fatty-acid-CoA thioesterase (dodecanoate), EC 3.1.2.2
   Dodecanoyl-CoA (n-C12:0CoA) + H2O => Coenzyme A + Dodecanoate (n-C12:0) + H+  (cytosol)

15. Fatty-acid-CoA ligase (tetradecanoate transport via vectoral Co-A coupling)
   ATP [cytosol] + Coenzyme A [cytosol] + H+ [periplasm] + Tetradecanoate (n-C14:0) [periplasm] => AMP [cytosol] + H+ [cytosol] + Diphosphate [cytosol] + Tetradecanoyl-CoA (n-C14:0CoA) [cytosol]
   Genes: k141_35_9 or k141_9_10

16. Fatty-acid-CoA thioesterase (tetradecanoate), EC 3.1.2.2
   H2O + Tetradecanoyl-CoA (n-C14:0CoA) => Coenzyme A + H+ + Tetradecanoate (n-C14:0)  (cytosol)

17. Fatty-acid-CoA ligase (tetradecenoate transport via vectoral Co-A coupling)
   ATP [cytosol] + Coenzyme A [cytosol] + H+ [periplasm] + Tetradecenoate (n-C14:1) [periplasm] => AMP [cytosol] + H+ [cytosol] + Diphosphate [cytosol] + Tetradecenoyl-CoA (n-C14:1CoA) [cytosol]
   Genes: k141_35_9 or k141_9_10

18. Fatty-acid-CoA thioesterase (tetradecenoate)
   H2O + Tetradecenoyl-CoA (n-C14:1CoA) => Coenzyme A + H+ + Tetradecenoate (n-C14:1)  (cytosol)

19. Fatty-acid-CoA ligase (hexadecanoate transport via vectoral Co-A coupling)
   ATP [cytosol] + Coenzyme A [cytosol] + H+ [periplasm] + Hexadecanoate (n-C16:0) [periplasm] => AMP [cytosol] + H+ [cytosol] + Palmitoyl-CoA (n-C16:0CoA) [cytosol] + Diphosphate [cytosol]
   Genes: k141_35_9 or k141_9_10

20. Fatty-acid-CoA thioesterase (hexadecanoate), EC 3.1.2.2, 3.1.2.22
   H2O + Palmitoyl-CoA (n-C16:0CoA) => Coenzyme A + H+ + Hexadecanoate (n-C16:0)  (cytosol)

21. Fatty-acid-CoA ligase (hexadecenoate transport via vectoral Co-A coupling)
   ATP [cytosol] + Coenzyme A [cytosol] + H+ [periplasm] + Hexadecenoate (n-C16:1) [periplasm] => AMP [cytosol] + H+ [cytosol] + Hexadecenoyl-CoA (n-C16:1CoA) [cytosol] + Diphosphate [cytosol]
   Genes: k141_35_9 or k141_9_10

22. Fatty-acid-CoA thioesterase (hexadecenoate)
   H2O + Hexadecenoyl-CoA (n-C16:1CoA) => Coenzyme A + H+ + Hexadecenoate (n-C16:1)  (cytosol)

23. Fatty-acid-CoA ligase (octadecanoate transport via vectoral Co-A coupling)
   ATP [cytosol] + Coenzyme A [cytosol] + H+ [periplasm] + Octadecanoate (n-C18:0) [periplasm] => AMP [cytosol] + H+ [cytosol] + Diphosphate [cytosol] + Stearoyl-CoA (n-C18:0CoA) [cytosol]
   Genes: k141_35_9 or k141_9_10

24. Fatty-acid-CoA thioesterase (octadecanoate), EC 3.1.2.2
   H2O + Stearoyl-CoA (n-C18:0CoA) => Coenzyme A + H+ + Octadecanoate (n-C18:0)  (cytosol)

25. Fatty-acid-CoA ligase (octadecenoate transport via vectoral Co-A coupling)
   ATP [cytosol] + Coenzyme A [cytosol] + H+ [periplasm] + Octadecenoate (n-C18:1) [periplasm] => AMP [cytosol] + H+ [cytosol] + Octadecenoyl-CoA (n-C18:1CoA) [cytosol] + Diphosphate [cytosol]
   Genes: k141_35_9 or k141_9_10

26. Fatty-acid-CoA thioesterase (octadecenoate)
   H2O + Octadecenoyl-CoA (n-C18:1CoA) => Coenzyme A + H+ + Octadecenoate (n-C18:1)  (cytosol)

27. Fatty-acid-CoA ligase (hexanoate transport via vectoral Co-A coupling)
   ATP [cytosol] + Coenzyme A [cytosol] + H+ [periplasm] + Hexanoate (n-C6:0) [periplasm] => AMP [cytosol] + H+ [cytosol] + Hexanoyl-CoA (n-C6:0CoA) [cytosol] + Diphosphate [cytosol]
   Genes: k141_35_9 or k141_9_10

28. Glucosamine-1-phosphate N-acetyltransferase, EC 2.3.1.157, 2.3.1.4
   Acetyl-CoA + D-Glucosamine 1-phosphate => N-Acetyl-D-glucosamine 1-phosphate + Coenzyme A + H+  (cytosol)
   Genes: k141_25_97

29. UDP-N-acetylglucosamine diphosphorylase, EC 2.7.7.23
   N-Acetyl-D-glucosamine 1-phosphate + H+ + UTP => Diphosphate + UDP-N-acetyl-D-glucosamine  (cytosol)
   Genes: k141_25_97

30. UDP-N-acetylglucosamine 1-carboxyvinyltransferase, EC 2.5.1.7
   Phosphoenolpyruvate + UDP-N-acetyl-D-glucosamine => Phosphate + UDP-N-acetyl-3-O-(1-carboxyvinyl)-D-glucosamine  (cytosol)
   Genes: k141_0_159 or k141_0_37

31. UDP-N-acetylenolpyruvoylglucosamine reductase, EC 1.3.1.98
   H+ + Nicotinamide adenine dinucleotide phosphate - reduced + UDP-N-acetyl-3-O-(1-carboxyvinyl)-D-glucosamine => Nicotinamide adenine dinucleotide phosphate + UDP-N-acetylmuramate  (cytosol)
   Genes: k141_29_319

32. UDP-N-acetylmuramoyl-L-alanine synthetase, EC 6.3.2.8
   L-Alanine + ATP + UDP-N-acetylmuramate => ADP + H+ + Phosphate + UDP-N-acetylmuramoyl-L-alanine  (cytosol)
   Genes: k141_29_76

33. UDP-N-acetylmuramoyl-L-alanyl-D-glutamate synthetase, EC 6.3.2.9
   ATP + D-Glutamate + UDP-N-acetylmuramoyl-L-alanine => ADP + H+ + Phosphate + UDP-N-acetylmuramoyl-L-alanyl-D-glutamate  (cytosol)
   Genes: k141_35_52

34. UDP-N-acetylmuramoyl-L-alanyl-D-glutamyl-meso-2,6-diaminopimelate synthetase, EC 6.3.2.13
   Meso-2,6-Diaminoheptanedioate + ATP + UDP-N-acetylmuramoyl-L-alanyl-D-glutamate => ADP + H+ + Phosphate + UDP-N-acetylmuramoyl-L-alanyl-D-gamma-glutamyl-meso-2,6-diaminopimelate  (cytosol)
   Genes: k141_28_72 or k141_34_114

35. UTP-glucose-1-phosphate uridylyltransferase (irreversible), EC 2.7.7.64, 2.7.7.9
   D-Glucose 1-phosphate + H+ + UTP => Diphosphate + UDPglucose  (cytosol)
   Genes: k141_0_6 or k141_35_87 or k141_37_25 or (k141_0_6 and k141_37_25)

36. Glutamine-fructose-6-phosphate transaminase, EC 2.6.1.16
   D-Fructose 6-phosphate + L-Glutamine => D-Glucosamine 6-phosphate + L-Glutamate  (cytosol)
   Genes: k141_29_9 or k141_37_32

37. Phosphoglucosamine mutase, EC 5.4.2.10
   D-Glucosamine 1-phosphate <=> D-Glucosamine 6-phosphate  (cytosol)
   Genes: k141_29_6

38. Glutamate racemase, EC 5.1.1.3
   D-Glutamate <=> L-Glutamate  (cytosol)
   Genes: k141_9_174

39. Myo-inositol 1-phosphatase, EC 3.1.3.25
   H2O + 1D-myo-Inositol 1-phosphate => Myo-Inositol + Phosphate  (cytosol)
   Genes: k141_20_8

40. Undecaprenyl-diphosphatase
   H2O + Undecaprenyl diphosphate => H+ + Phosphate + Undecaprenyl phosphate  (cytosol)
   Genes: k141_20_30 or k141_34_123

41. Undecaprenyl-diphosphatase (periplasm)
   H2O + Undecaprenyl diphosphate => H+ + Phosphate + Undecaprenyl phosphate  (extracellular space)
   Genes: k141_20_30